Aminoacyl-tRNA biosynthesis - Buchnera aphidicola G002 (Myzus persicae)
KEGG pathway bapg00970
Organism: Buchnera aphidicola G002 (Myzus persicae) (Prokaryotes > Bacteria > Enterobacteria > Buchnera)
Projected from a reference pathway through KEGG orthologs, so not all of it need apply to this organism.
Class: Genetic Information Processing > Translation

## Reactions
- L-Tyrosine => L-Tyrosyl-tRNA(Tyr). ATP + L-Tyrosine + tRNA(Tyr) <=> AMP + Diphosphate + L-Tyrosyl-tRNA(Tyr) (R02918, EC 6.1.1.1). Catalysed by tyrosyl-tRNA synthetase: tyrs (BUMPG002_CDS00476).
- L-Alanine => L-Alanyl-tRNA. ATP + L-Alanine + tRNA(Ala) <=> AMP + Diphosphate + L-Alanyl-tRNA (R03038, EC 6.1.1.7). Catalysed by alanyl-tRNA synthetase: alas (BUMPG002_CDS00194).
- L-Arginine => L-Arginyl-tRNA(Arg). ATP + L-Arginine + tRNA(Arg) <=> AMP + Diphosphate + L-Arginyl-tRNA(Arg) (R03646, EC 6.1.1.19). Catalysed by arginyl-tRNA synthetase: args (BUMPG002_CDS00352).
- L-Asparagine => L-Asparaginyl-tRNA(Asn). ATP + L-Asparagine + tRNA(Asn) <=> AMP + Diphosphate + L-Asparaginyl-tRNA(Asn) (R03648, EC 6.1.1.22). Catalysed by asparaginyl-tRNA synthetase: asnc (BUMPG002_CDS00237).
- L-Cysteine => L-Cysteinyl-tRNA(Cys). ATP + L-Cysteine + tRNA(Cys) <=> AMP + Diphosphate + L-Cysteinyl-tRNA(Cys) (R03650, EC 6.1.1.16). Catalysed by cysteinyl-tRNA synthetase: cyss (BUMPG002_CDS00112).
- L-Glutamine => Glutaminyl-tRNA. ATP + L-Glutamine + tRNA(Gln) <=> AMP + Diphosphate + Glutaminyl-tRNA (R03652, EC 6.1.1.18). Catalysed by glutaminyl-tRNA synthetase: glns (BUMPG002_CDS00186).
- Glycine => Glycyl-tRNA(Gly). ATP + Glycine + tRNA(Gly) <=> AMP + Diphosphate + Glycyl-tRNA(Gly) (R03654, EC 6.1.1.14). Catalysed by glycyl-tRNA synthetase alpha chain: glyq (BUMPG002_CDS00461); glycyl-tRNA synthetase beta chain: glys (BUMPG002_CDS00462).
- L-Histidine => L-Histidyl-tRNA(His). ATP + L-Histidine + tRNA(His) <=> AMP + Diphosphate + L-Histidyl-tRNA(His) (R03655, EC 6.1.1.21). Catalysed by histidyl-tRNA synthetase: hiss (BUMPG002_CDS00310).
- L-Isoleucine => L-Isoleucyl-tRNA(Ile). ATP + L-Isoleucine + tRNA(Ile) <=> AMP + Diphosphate + L-Isoleucyl-tRNA(Ile) (R03656, EC 6.1.1.5). Catalysed by isoleucyl-tRNA synthetase: iles (BUMPG002_CDS00447).
- L-Leucine => L-Leucyl-tRNA. ATP + L-Leucine + tRNA(Leu) <=> AMP + Diphosphate + L-Leucyl-tRNA (R03657, EC 6.1.1.4). Catalysed by leucyl-tRNA synthetase: leus (BUMPG002_CDS00155).
- L-Lysine => L-Lysyl-tRNA. ATP + L-Lysine + tRNA(Lys) <=> AMP + Diphosphate + L-Lysyl-tRNA (R03658, EC 6.1.1.6). Catalysed by lysyl-tRNA synthetase, class II: lyss (BUMPG002_CDS00162).
- L-Methionine => L-Methionyl-tRNA. ATP + L-Methionine + tRNA(Met) <=> AMP + Diphosphate + L-Methionyl-tRNA (R03659, EC 6.1.1.10). Catalysed by methionyl-tRNA synthetase: metg (BUMPG002_CDS00487).
- L-Methionyl-tRNA + 10-Formyltetrahydrofolate <=> Tetrahydrofolate + N-Formylmethionyl-tRNA (R03940, EC 2.1.2.9). Catalysed by methionyl-tRNA formyltransferase: fmt (BUMPG002_CDS00105).
- L-Phenylalanine => L-Phenylalanyl-tRNA(Phe). ATP + L-Phenylalanine + tRNA(Phe) <=> AMP + Diphosphate + L-Phenylalanyl-tRNA(Phe) (R03660, EC 6.1.1.20). Catalysed by phenylalanyl-tRNA synthetase alpha chain: phes (BUMPG002_CDS00468); phenylalanyl-tRNA synthetase beta chain: phet (BUMPG002_CDS00467).
- L-Proline => L-Prolyl-tRNA(Pro). ATP + L-Proline + tRNA(Pro) <=> AMP + Diphosphate + L-Prolyl-tRNA(Pro) (R03661, EC 6.1.1.15). Catalysed by prolyl-tRNA synthetase: pros (BUMPG002_CDS00355).
- L-Serine => L-Seryl-tRNA(Ser). ATP + L-Serine + tRNA(Ser) <=> AMP + Diphosphate + L-Seryl-tRNA(Ser) (R03662, EC 6.1.1.11). Catalysed by seryl-tRNA synthetase: sers (BUMPG002_CDS00283).
- L-Threonine => L-Threonyl-tRNA(Thr). ATP + L-Threonine + tRNA(Thr) <=> AMP + Diphosphate + L-Threonyl-tRNA(Thr) (R03663, EC 6.1.1.3). Catalysed by threonyl-tRNA synthetase: thrs (BUMPG002_CDS00472).
- L-Tryptophan => L-Tryptophanyl-tRNA(Trp). ATP + L-Tryptophan + tRNA(Trp) <=> AMP + Diphosphate + L-Tryptophanyl-tRNA(Trp) (R03664, EC 6.1.1.2). Catalysed by tryptophanyl-tRNA synthetase: trps (BUMPG002_CDS00067).
- L-Valine => L-Valyl-tRNA(Val). ATP + L-Valine + tRNA(Val) <=> AMP + Diphosphate + L-Valyl-tRNA(Val) (R03665, EC 6.1.1.9). Catalysed by valyl-tRNA synthetase: vals (BUMPG002_CDS00231).
- L-Aspartate => L-Aspartyl-tRNA(Asp). tRNA(Asp) + L-Aspartate + ATP <=> L-Aspartyl-tRNA(Asp) + Diphosphate + AMP (R05577, EC 6.1.1.12). Catalysed by aspartyl-tRNA synthetase: asps (BUMPG002_CDS00280).
- L-Glutamate => L-Glutamyl-tRNA(Glu). tRNA(Glu) + L-Glutamate + ATP <=> L-Glutamyl-tRNA(Glu) + Diphosphate + AMP (R05578, EC 6.1.1.17). Catalysed by glutamyl-tRNA synthetase: gltx (BUMPG002_CDS00523).
- L-Serine => L-Seryl-tRNA(Sec). ATP + L-Serine + tRNA(Sec) <=> AMP + Diphosphate + L-Seryl-tRNA(Sec) (R08218, EC 6.1.1.11). Catalysed by seryl-tRNA synthetase: sers.

## Other genes on the map
- BUMPG002_tRNA1: tRNA-Ala [K14218]
- BUMPG002_tRNA3: tRNA-Ala [K14218]
- BUMPG002_tRNA7: tRNA-Arg [K14219]
- BUMPG002_tRNA12: tRNA-Arg [K14219]
- BUMPG002_tRNA17: tRNA-Arg [K14219]
- BUMPG002_tRNA15: tRNA-Asn [K14220]
- BUMPG002_tRNA4: tRNA-Asp [K14221]
- BUMPG002_tRNA23: tRNA-Cys [K14222]
- BUMPG002_tRNA21: tRNA-Gln [K14223]
- BUMPG002_tRNA16: tRNA-Glu [K14224]
- BUMPG002_tRNA30: tRNA-Gly [K14225]
- BUMPG002_tRNA10: tRNA-Gly [K14225]
- BUMPG002_tRNA13: tRNA-His [K14226]
- BUMPG002_tRNA2: tRNA-Ile [K14227]
- BUMPG002_tRNA24: tRNA-Leu [K14228]
- BUMPG002_tRNA22: tRNA-Leu [K14228]
- BUMPG002_tRNA20: tRNA-Leu [K14228]
- BUMPG002_tRNA27: tRNA-Lys [K14229]
- BUMPG002_tRNA19: tRNA-Met [K14230]
- BUMPG002_tRNA18: tRNA-Met [K14230]
- BUMPG002_tRNA9: tRNA-Met [K14230]
- BUMPG002_tRNA32: tRNA-Phe [K14231]
- BUMPG002_tRNA14: tRNA-Pro [K14232]
- BUMPG002_tRNA5: tRNA-Ser [K14233]
- BUMPG002_tRNA6: tRNA-Ser [K14233]
- BUMPG002_tRNA8: tRNA-Ser [K14233]
- BUMPG002_tRNA31: tRNA-Thr [K14234]
- BUMPG002_tRNA28: tRNA-Thr [K14234]
- BUMPG002_tRNA11: tRNA-Trp [K14235]
- BUMPG002_tRNA29: tRNA-Tyr [K14236]
- BUMPG002_tRNA25: tRNA-Val [K14237]
- BUMPG002_tRNA26: tRNA-Val [K14237]
